One subsystem of filtered-Reactions.tbl (DriesClose/Validation-PaRMMoSaHN), a genome-scale metabolic model of an organism or community that the file does not name: 8 reactions and 4 genes.

- ATP + Glucose-1-phosphate ⇌ PPi + ADPglucose in the cytosol. ATP:alpha-D-glucose-1-phosphate adenylyltransferase (EC 2.7.7.27), encoded by BCPNCO_11465.
- ADPglucose + glycogen(n-1) → ADP + Glycogen in the cytosol. glycogen synthase (ADPGlc) (EC 2.4.1.21), encoded by BCPNCO_11475.
- Glucose-1-phosphate ⇌ D-glucose-6-phosphate in the cytosol. alpha-D-Glucose 1-phosphate 1,6-phosphomutase (EC 5.4.2.2, 2.7.5.1), encoded by BCPNCO_02660.
- Ribose 1-phosphate ⇌ ribose-5-phosphate in the cytosol. D-Ribose 1,5-phosphomutase (EC 5.4.2.7, 2.7.5.6), encoded by BCPNCO_02660 or BCPNCO_10615.
- alpha-D-Hexose 1-phosphate ⇌ alpha-D-Hexose 6-phosphate in the cytosol. alpha-D-Hexose 1-phosphate 1,6-phosphomutase (EC 5.4.2.2, 2.7.5.1), encoded by BCPNCO_02660.
- Glucose-1-phosphate ⇌ beta-D-Glucose 6-phosphate in the cytosol. alpha-D-glucose 1,6-phosphomutase (EC 5.4.2.2, 2.7.5.1), encoded by BCPNCO_02660.
- Ribose 1-phosphate ⇌ alpha-D-Ribose 5-phosphate in the cytosol. D-Ribose 1,5-phosphomutase (EC 5.4.2.7, 2.7.5.6), encoded by BCPNCO_02660 or BCPNCO_10615.
- H2O + 4 ATP + 4 Glucose-1-phosphate → 4 PPi + 4 ADP + glycogen(n-1) in the cytosol. rxn90051_c0 (EC 2.4.1.21), encoded by BCPNCO_11475.

Genes: BCPNCO_11465, BCPNCO_02660, BCPNCO_10615, BCPNCO_11475

Subsystem: glycogen biosynthesis I (from ADP-D-Glucose)